One subsystem of Mada85 (Talon-Jost/SynCom), a genome-scale metabolic model of an organism or community that the file does not name: 23 reactions and 8 genes.

1. 2-phospho-D-glycerate hydro-lyase (phosphoenolpyruvate-forming), EC 4.2.1.11
   2-Phospho-D-glycerate ⇌ H2O + Phosphoenolpyruvate  (cytosol)
   Genes: gnl_DSMZ_unitig_0_quiver_consensus_2580372_2579101

2. ATP:pyruvate 2-O-phosphotransferase, EC 2.7.1.40
   H+ + ADP + Phosphoenolpyruvate → Pyruvate + ATP  (cytosol)
   Genes: gnl_DSMZ_unitig_0_quiver_consensus_1800270_1798864

3. GTP:pyruvate 2-O-phosphotransferase, EC 2.7.1.40
   H+ + Phosphoenolpyruvate + GDP → Pyruvate + GTP  (cytosol)
   Genes: gnl_DSMZ_unitig_0_quiver_consensus_1800270_1798864

4. CTP:pyruvate 2-O-phosphotransferase, EC 2.7.1.40
   H+ + Phosphoenolpyruvate + CDP → Pyruvate + CTP  (cytosol)
   Genes: gnl_DSMZ_unitig_0_quiver_consensus_1800270_1798864

5. UTP:pyruvate 2-O-phosphotransferase, EC 2.7.1.40
   H+ + UDP + Phosphoenolpyruvate → Pyruvate + UTP  (cytosol)
   Genes: gnl_DSMZ_unitig_0_quiver_consensus_1800270_1798864

6. ITP:pyruvate 2-O-phosphotransferase, EC 2.7.1.40
   H+ + Phosphoenolpyruvate + IDP → Pyruvate + ITP  (cytosol)
   Genes: gnl_DSMZ_unitig_0_quiver_consensus_1800270_1798864

7. dATP:pyruvate 2-O-phosphotransferase, EC 2.7.1.40
   H+ + Phosphoenolpyruvate + dADP → Pyruvate + dATP  (cytosol)
   Genes: gnl_DSMZ_unitig_0_quiver_consensus_1800270_1798864

8. dGTP:pyruvate 2-O-phosphotransferase, EC 2.7.1.40
   H+ + Phosphoenolpyruvate + dGDP → Pyruvate + dGTP  (cytosol)
   Genes: gnl_DSMZ_unitig_0_quiver_consensus_1800270_1798864

9. NTP:pyruvate O2-phosphotransferase, EC 2.7.1.40
   H+ + Phosphoenolpyruvate + NDP → Pyruvate + NTP  (cytosol)
   Genes: gnl_DSMZ_unitig_0_quiver_consensus_1800270_1798864

10. ATP:D-fructose 1-phosphotransferase, EC 2.7.1.3
   ATP + D-Fructose → H+ + ADP + D-fructose-1-phosphate  (cytosol)

11. D-Fructose 1-phosphate D-glyceraldehyde-3-phosphate-lyase, EC 4.1.2.13, 4.1.2.7
   D-fructose-1-phosphate ⇌ Glycerone-phosphate + D-Glyceraldehyde  (cytosol)
   Genes: gnl_DSMZ_unitig_0_quiver_consensus_216934_217911

12. D-glyceraldehyde-3-phosphate aldose-ketose-isomerase, EC 5.3.1.1
   Glyceraldehyde3-phosphate ⇌ Glycerone-phosphate  (cytosol)
   Genes: gnl_DSMZ_unitig_0_quiver_consensus_1727496_1726726

13. D-fructose-1,6-bisphosphate D-glyceraldehyde-3-phosphate-lyase (glycerone-phosphate-forming), EC 4.1.2.13, 4.1.2.7
   D-fructose-1,6-bisphosphate ⇌ Glycerone-phosphate + Glyceraldehyde3-phosphate  (cytosol)
   Genes: gnl_DSMZ_unitig_0_quiver_consensus_216934_217911

14. Sedoheptulose 1,7-bisphosphate D-glyceraldehyde-3-phosphate-lyase, EC 4.1.2.13, 4.1.2.7
   Sedoheptulose 1,7-bisphosphate ⇌ Glycerone-phosphate + D-Erythrose4-phosphate  (cytosol)
   Genes: gnl_DSMZ_unitig_0_quiver_consensus_216934_217911

15. beta-D-fructose-1,6-bisphosphate D-glyceraldehyde-3-phosphate-lyase (glycerone-phosphate-forming), EC 4.1.2.13, 4.1.2.7
   1,6-di-O-phosphonato-beta-D-fructofuranose ⇌ Glycerone-phosphate + Glyceraldehyde3-phosphate  (cytosol)
   Genes: gnl_DSMZ_unitig_0_quiver_consensus_216934_217911

16. D-Glyceraldehyde-3-phosphate:NAD+ oxidoreductase(phosphorylating), EC 1.2.1.12
   Phosphate + NAD + Glyceraldehyde3-phosphate ⇌ H+ + NADH + 1,3-Bisphospho-D-glycerate  (cytosol)
   Genes: gnl_DSMZ_unitig_0_quiver_consensus_1729758_1728790 or gnl_DSMZ_unitig_0_quiver_consensus_3072905_3071508

17. ATP:3-phospho-D-glycerate 1-phosphotransferase, EC 2.7.2.3
   ATP + 3-Phosphoglycerate ⇌ ADP + 1,3-Bisphospho-D-glycerate  (cytosol)
   Genes: gnl_DSMZ_unitig_0_quiver_consensus_1728688_1727522

18. ATP:D-glyceraldehyde 3-phosphotransferase, EC 2.7.1.28
   ATP + D-Glyceraldehyde → H+ + ADP + Glyceraldehyde3-phosphate  (cytosol)

19. 2,3-bisphospho-D-glycerate 2-phosphohydrolase, EC 5.4.2.11, 3.1.3.13
   H2O + DPG → Phosphate + 2 H+ + 3-Phosphoglycerate  (cytosol)
   Genes: gnl_DSMZ_unitig_0_quiver_consensus_308473_309195

20. 2-Phospho-D-glycerate 2,3-phosphomutase, EC 5.4.2.11, 3.1.3.13
   2-Phospho-D-glycerate ⇌ 3-Phosphoglycerate  (cytosol)
   Genes: gnl_DSMZ_unitig_0_quiver_consensus_308473_309195

21. ATP:sedoheptulose 1-phosphotransferase, EC 2.7.1.3
   ATP + Volemulose → ADP + Sedoheptulose 1-phosphate  (cytosol)

22. 3-Phospho-D-erythronate hydro-lyase, EC 4.2.1.11
   3-Phospho-D-erythronate ⇌ H2O + Phosphoenol-4-deoxy-3-tetrulosonate  (cytosol)
   Genes: gnl_DSMZ_unitig_0_quiver_consensus_2580372_2579101

23. ATP:sedoheptulose 1-phosphotransferase, EC 2.7.1.3
   ATP + beta-D-Sedoheptulose → ADP + Sedoheptulose 1-phosphate  (cytosol)

Subsystem: PWY-8404